One subsystem of 1352356.3 (emmamglass/Bacterial_Pathogens_GENRE_Database), a genome-scale metabolic model of Helicobacter pylori SouthAfrica20: 8 reactions and 10 genes.
The model file names no subsystems; reactions are grouped by the subsystem or pathway that their identifiers have in BiGG, VMH, KEGG or MetaCyc, so a group may be only a fragment of its pathway.
The model names genes by KEGG entries, such as hpys:HPSA20_1430. These are probably homologs, not this organism's own genes.

1. Fumarate Hydratase, EC 4.2.1.2
   L-Malate ⇌ H2O + Fumarate  (cytosol)
   Genes: hpys:HPSA20_1430

2. Complex_II, EC 1.3.5.1
   Succinate + Q ⇌ QH2 + Fumarate  (cytosol)
   Genes: hes:HPSA_00960 or hpys:HPSA20_0213 or nis:NIS_0689 or hhe:HH_1813 or hpys:HPSA20_0212

3. (S)-Malate:(acceptor) oxidoreductase, EC 1.1.5.4
   L-Malate + A ⇌ Oxaloacetate + AH2  (cytosol)
   Genes: hpys:HPSA20_0099

4. Citrate Synthase, EC 2.3.3.1, 2.3.3.16, 2.3.3.3
   Acetyl-CoA + Oxaloacetate + H2O → Citrate + CoA + H+  (cytosol)
   Genes: hpys:HPSA20_0033

5. Aconitate Hydratase, EC 4.2.1.3, 4.2.1.4
   Citrate ⇌ H2O + cis-Aconitate  (cytosol)
   Genes: hpys:HPSA20_0825

6. Aconitate Hydratase, Cytoplasmic, Putative / Citrate Hydro-Lyase/Aconitase, Putative, EC 4.2.1.3
   cis-Aconitate + H2O ⇌ Isocitrate  (cytosol)
   Genes: hpys:HPSA20_0825

7. Isocitrate:Nadp+ Oxidoreductase, EC 1.1.1.42
   Isocitrate + NADP ⇌ NADPH + H+ + Oxalosuccinate  (cytosol)
   Genes: hpys:HPSA20_0034

8. IDH (ambiguous), EC 1.1.1.42, 4.1.1.-
   Oxalosuccinate + H+ → CO2 + 2-Oxoglutarate  (cytosol)
   Genes: hpys:HPSA20_0034

Subsystem: Citrate cycle (TCA cycle)